One subsystem of GintestinalisAssemblageBGS (maureencarey/paradigm), a genome-scale metabolic model of an organism or community that the file does not name: 6 reactions and 6 genes.
The model file names no subsystems; reactions are grouped by the subsystem or pathway that their identifiers have in BiGG, VMH, KEGG or MetaCyc, so a group may be only a fragment of its pathway.

1. Guanosine 3',5'-cyclic phosphate 5'-nucleotidohydrolase, EC 3.1.4.35, 3.1.4.17
   3',5'-Cyclic GMP + H2O -> GMP  (cytosol)
   Genes: GL50581_303-t26_1-p1

2. GMP-5'-nucleotidase, EC 3.1.3.5
   GMP + H2O -> Guanosine + H+ + Phosphate  (cytosol)
   Genes: GL50581_4332-t26_1-p1

3. Deoxyguanosine kinase, EC 2.7.1.113, 2.7.1.145, 2.7.1.74
   ATP + Deoxyguanosine -> ADP + DGMP + H+  (cytosol)
   Genes: GL50581_4543-t26_1-p1

4. Nucleoside diphosphate kinase  ATPIDP, EC 2.7.4.6
   ATP + IDP -> ADP + ITP  (cytosol)
   Genes: GL50581_2157-t26_1-p1 or GL50581_3508-t26_1-p1

5. Guanosine 3'-diphosphate 5'-triphosphate 5'-phosphohydrolase, EC 3.6.1.11, 3.6.1.40
   Guanosine 3'-diphosphate 5'-triphosphate + H2O -> 2 H+ + Phosphate + Guanosine 3',5'-bis(diphosphate)  (cytosol)
   Genes: GL50581_3096-t26_1-p1

6. Deoxyadenosine kinase, EC 2.7.1.145, 2.7.1.76, 2.7.1.74
   ATP + Deoxyadenosine -> ADP + DAMP + H+  (cytosol)
   Genes: GL50581_4543-t26_1-p1

Genes: GL50581_303-t26_1-p1, GL50581_4332-t26_1-p1, GL50581_4543-t26_1-p1, GL50581_2157-t26_1-p1, GL50581_3508-t26_1-p1, GL50581_3096-t26_1-p1

Subsystem: Purine metabolism